Seed292415_3_SEED_model (MedicineAndTheMicrobiome/AnalysisTools): Fructose and mannose metabolism
Organism: Thiobacillus denitrificans ATCC 25259
4 reactions and 4 genes.
The model file names no subsystems; reactions are grouped by the subsystem or pathway that their identifiers have in BiGG, VMH, KEGG or MetaCyc, so a group may be only a fragment of its pathway.

1. D-Mannose 6-phosphate 1,6-phosphomutase (rxn01329_c0), EC 5.4.2.8
   D-mannose-6-phosphate <-> D-Mannose1-phosphate  (cytosol)
   Genes: 0000000.0.peg.2334

2. GDP:D-mannose-1-phosphate guanylyltransferase (rxn00640_c0), EC 2.7.7.22
   D-Mannose1-phosphate + GDP <-> H+ + Phosphate + GDP-mannose  (cytosol)
   Genes: 0000000.0.peg.1259

3. GDP-L-fucose:NADP+ 4-oxidoreductase (3,5-epimerizing) (rxn03962_c0), EC 1.1.1.271
   NADP + GDP-L-fucose <-> H+ + GDP-4-dehydro-D-rhamnose + NADPH  (cytosol)
   Genes: 0000000.0.peg.1872

4. D-Fructose 1-phosphate D-glyceraldehyde-3-phosphate-lyase (rxn01870_c0), EC 4.1.2.13
   D-fructose-1-phosphate <-> D-Glyceraldehyde + Glycerone-phosphate  (cytosol)
   Genes: 0000000.0.peg.73